Purine metabolism in Flavonifractor sp. An10 (metagenomic species pangenome msp_0276)
Subsystem of Gut microbiome atlas model msp_0276, a genome-scale metabolic model of Flavonifractor sp. An10 (metagenomic species pangenome msp_0276). It holds 56 reactions.
The model file names no subsystems; reactions are grouped by the subsystem or pathway that their identifiers have in BiGG, VMH, KEGG or MetaCyc, so a group may be only a fragment of its pathway.

1. ATP phosphohydrolase (protein-secreting), EC 3.6.1.3, 3.6.1.5, 3.6.1.8, 3.6.1.15, 3.6.3.1, 3.6.3.2, 3.6.3.3, 3.6.3.4, 3.6.3.5, 3.6.3.6, 3.6.3.7, 3.6.3.8, 3.6.3.9, 3.6.3.10, 3.6.3.11, 3.6.3.12, 3.6.3.14, 3.6.3.15, 3.6.3.16, 3.6.3.17, 3.6.3.18, 3.6.3.19, 3.6.3.20, 3.6.3.21, 3.6.3.22, 3.6.3.23, 3.6.3.24, 3.6.3.25, 3.6.3.26, 3.6.3.27, 3.6.3.28, 3.6.3.29, 3.6.3.30, 3.6.3.31, 3.6.3.32, 3.6.3.33, 3.6.3.34, 3.6.3.35, 3.6.3.36, 3.6.3.37, 3.6.3.38, 3.6.3.39, 3.6.3.40, 3.6.3.41, 3.6.3.42, 3.6.3.43, 3.6.3.44, 3.6.3.46, 3.6.3.47, 3.6.3.48, 3.6.3.49, 3.6.3.50, 3.6.3.51, 3.6.3.52, 3.6.3.53, 3.6.4.1, 3.6.4.2, 3.6.4.3, 3.6.4.4, 3.6.4.5, 3.6.4.6, 3.6.4.7, 3.6.4.8, 3.6.4.9, 3.6.4.10, 3.6.4.11, 3.6.1.-
   H2O + ATP → ADP + Phosphate + H+  (cytosol)

2. ATP:AMP phosphotransferase, EC 2.7.4.3
   ATP + AMP ⇌ 2 ADP  (cytosol)

3. ATP:carbamate phosphotransferase, EC 2.7.2.2
   ATP + CO2 + NH3 ⇌ ADP + H+ + Carbamoylphosphate  (cytosol)

4. Adenosine 5'-monophosphate phosphohydrolase, EC 3.1.3.5, 3.1.3.5
   H2O + AMP → Phosphate + H+ + Adenosine  (cytosol)

5. Adenosine:orthophosphate ribosyltransferase, EC 2.4.2.1
   Phosphate + H+ + Adenosine ⇌ Adenine + Ribose 1-phosphate  (cytosol)

6. AMP:pyrophosphate phosphoribosyltransferase, EC 2.4.2.7, 2.4.2.8
   PRPP + Adenine → PPi + AMP  (cytosol)

7. Deoxyadenosine:orthophosphate ribosyltransferase, EC 2.4.2.1, 2.4.2.4
   Phosphate + H+ + Deoxyadenosine ⇌ Adenine + deoxyribose-1-phosphate  (cytosol)

8. Deoxyguanosine:orthophosphate ribosyltransferase, EC 2.4.2.1, 2.4.2.4
   Phosphate + H+ + Deoxyguanosine ⇌ Guanine + deoxyribose-1-phosphate  (cytosol)

9. GMP:pyrophosphate phosphoribosyltransferase, EC 2.4.2.7, 2.4.2.8, 2.4.2.22
   PRPP + Guanine → PPi + GMP  (cytosol)

10. ATP:(d)GMP phosphotransferase, EC 2.7.4.8
   ATP + GMP ⇌ ADP + GDP  (cytosol)

11. Guanosine 5'-monophosphate phosphohydrolase, EC 3.1.3.5, 3.1.3.5
   H2O + GMP → Phosphate + H+ + Guanosine  (cytosol)

12. guanosine:orthophosphate ribosyltransferase, EC 2.4.2.1, 2.4.2.15
   Phosphate + H+ + Guanosine ⇌ Guanine + Ribose 1-phosphate  (cytosol)

13. inosine:orthophosphate ribosyltransferase, EC 2.4.2.1, 2.4.2.15
   Phosphate + H+ + Inosine ⇌ HYXN + Ribose 1-phosphate  (cytosol)

14. IMP:pyrophosphate phosphoribosyltransferase, EC 2.4.2.8
   PRPP + HYXN → PPi + IMP  (cytosol)

15. Inosine 5'-monophosphate phosphohydrolase, EC 3.1.3.5, 3.1.3.5
   H2O + IMP → Phosphate + H+ + Inosine  (cytosol)

16. IMP 1,2-hydrolase (decyclizing), EC 3.5.4.10
   H2O + IMP ⇌ FAICAR  (cytosol)

17. IMP:NAD+ oxidoreductase, EC 1.1.1.205
   H2O + NAD + IMP ⇌ NADH + H+ + XMP  (cytosol)

18. Xanthosine-5'-phosphate:ammonia ligase (AMP-forming), EC 6.3.4.1, 6.3.5.2
   ATP + NH3 + XMP ⇌ PPi + AMP + H+ + GMP  (cytosol)

19. Xanthosine-5'-phosphate:L-glutamine amido-ligase (AMP-forming), EC 6.3.5.2
   H2O + ATP + L-Glutamine + XMP → PPi + AMP + L-Glutamate + H+ + GMP  (cytosol)

20. Xanthosine 5'-phosphate phosphohydrolase, EC 3.1.3.5, 3.1.3.5
   H2O + XMP → Phosphate + H+ + Xanthosine  (cytosol)

21. Xanthosine:orthophosphate ribosyltransferase, EC 2.4.2.1
   Phosphate + H+ + Xanthosine ⇌ XAN + Ribose 1-phosphate  (cytosol)

22. Xanthine:NAD+ oxidoreductase, EC 1.17.1.4, 1.1.1.204
   H2O + NAD + HYXN ⇌ NADH + H+ + XAN  (cytosol)

23. xanthine:NAD+ oxidoreductase, EC 1.17.1.4, 1.1.1.204
   H2O + NAD + XAN → NADH + H+ + Urate  (cytosol)

24. XMP:pyrophosphate phosphoribosyltransferase, EC 2.4.2.22, 2.4.2.8
   PRPP + XAN → PPi + XMP  (cytosol)

25. IMP:L-aspartate ligase (GDP-forming), EC 6.3.4.4
   GTP + L-Aspartate + IMP ⇌ Phosphate + GDP + 2 H+ + Adenylosuccinate  (cytosol)

26. N6-(1,2-Dicarboxyethyl)AMP AMP-lyase, EC 4.3.2.2
   Adenylosuccinate ⇌ AMP + Fumarate  (cytosol)

27. 1-(5'-Phosphoribosyl)-5-amino-4-(N-succinocarboxamide)-imidazole, EC 4.3.2.2
   SAICAR ⇌ Fumarate + AICAR  (cytosol)

28. 10-Formyltetrahydrofolate:5'-phosphoribosyl-5-amino-4-, EC 2.1.2.3
   10-Formyltetrahydrofolate + AICAR → Tetrahydrofolate + FAICAR  (cytosol)

29. Deoxyinosine:orthophosphate ribosyltransferase, EC 2.4.2.1, 2.4.2.4
   Phosphate + H+ + Deoxyinosine ⇌ HYXN + deoxyribose-1-phosphate  (cytosol)

30. Guanosine 5'-triphosphate pyrophosphohydrolase, EC 3.6.1.8, 3.6.1.19
   H2O + GTP → PPi + GMP  (cytosol)

31. ATP:GTP 3'-pyrophosphotransferase, EC 2.7.6.5
   ATP + GTP → AMP + Guanosine 5'-triphosphate,3'-diphosphate  (cytosol)

32. Guanosine 3'-diphosphate 5'-triphosphate 5'-phosphohydrolase, EC 3.6.1.11, 3.6.1.40
   H2O + Guanosine 5'-triphosphate,3'-diphosphate → Phosphate + H+ + Guanosine 3',5'-bis(diphosphate)  (cytosol)

33. Guanosine-3',5'-bis(diphosphate) 3'-pyrophosphohydrolase, EC 3.1.7.2
   H2O + Guanosine 3',5'-bis(diphosphate) → PPi + GDP  (cytosol)

34. GTP:pyruvate O2-phosphotransferase, EC 2.7.1.40
   GDP + Phosphoenolpyruvate → Pyruvate + GTP  (cytosol)

35. Inosine 5'-triphosphate pyrophosphohydrolase, EC 3.6.1.8, 3.6.1.19
   H2O + ITP → PPi + IMP  (cytosol)

36. ADPribose ribophosphohydrolase, EC 3.6.1.13
   H2O + ADPribose → AMP + ribose-5-phosphate  (cytosol)

37. 5-Phosphoribosylamine:pyrophosphate phosphoribosyltransferase, EC 2.4.2.14
   H2O + L-Glutamine + PRPP → PPi + L-Glutamate + 5-Phosphoribosylamine  (cytosol)

38. 5-Phospho-D-ribosylamine:glycine ligase (ADP-forming), EC 6.3.4.13
   ATP + Glycine + 5-Phosphoribosylamine → ADP + Phosphate + H+ + GAR  (cytosol)

39. 10-Formyltetrahydrofolate:5'-phosphoribosylglycinamide, EC 2.1.2.2
   10-Formyltetrahydrofolate + GAR → H+ + Tetrahydrofolate + N-Formyl-GAR  (cytosol)

40. 5'-Phosphoribosylformylglycinamide:L-glutamine amido-ligase, EC 6.3.5.3
   H2O + ATP + L-Glutamine + N-Formyl-GAR → ADP + Phosphate + L-Glutamate + H+ + 5'-Phosphoribosylformylglycinamidine  (cytosol)

41. 2-(Formamido)-N1-(5-phosphoribosyl)acetamidine cyclo-ligase, EC 6.3.3.1
   ATP + 5'-Phosphoribosylformylglycinamidine ⇌ ADP + Phosphate + H+ + AIR  (cytosol)

42. XTP pyrophosphohydrolase, EC 3.6.1.19
   H2O + XTP → PPi + XMP  (cytosol)

43. 2'-Deoxyinosine-5'-triphosphate pyrophosphohydrolase, EC 3.6.1.19
   H2O + dITP → PPi + dIMP  (cytosol)

44. 2',3'-Cyclic AMP 3'-nucleotidohydrolase, EC 3.1.4.16
   H2O + 2',3'-Cyclic AMP → 3'-AMP  (cytosol)

45. 3'-Adenosine monophosphate phosphohydrolase, EC 3.1.3.6
   H2O + 3'-AMP → Phosphate + H+ + Adenosine  (cytosol)

46. 1-(5-Phosphoribosyl)-5-amino-4-carboxyimidazole:L-aspartate ligase, EC 6.3.2.6
   ATP + L-Aspartate + 5'-Phosphoribosyl-4-carboxy-5-aminoimidazole → ADP + Phosphate + 2 H+ + SAICAR  (cytosol)

47. 2',3'-Cyclic GMP 3'-nucleotidohydrolase, EC 3.1.4.16
   H2O + 2',3'-Cyclic GMP → Gp  (cytosol)

48. Guanosine 3'-phosphate phosphohydrolase, EC 3.1.3.6
   H2O + Gp → Phosphate + H+ + Guanosine  (cytosol)

49. 5-carboxyamino-1-(5-phospho-D-ribosyl)imidazole carboxymutase, EC 5.4.99.18
   5'-Phosphoribosyl-4-carboxy-5-aminoimidazole → H+ + 5-phosphoribosyl-5-carboxyaminoimidazole  (cytosol)

50. Ribonucleotide reductase: GDP, EC 1.17.4.1
   GDP + trdrd → H2O + dGDP + trdox  (cytosol)

51. dATP:pyruvate O2-phosphotransferase, EC 2.7.1.40
   Phosphoenolpyruvate + dGDP → Pyruvate + dGTP  (cytosol)

52. 2'-Deoxyguanosine 5'-triphosphate pyrophosphohydrolase, EC 3.6.1.19
   H2O + dGTP → PPi + dGMP  (cytosol)

53. 2'-Deoxyguanosine 5'-monophosphate phosphohydrolase, EC 3.1.3.5, 3.1.3.5
   H2O + dGMP → Phosphate + H+ + Deoxyguanosine  (cytosol)

54. dGTP triphosphohydrolase, EC 3.1.5.1
   H+ + Deoxyguanosine + Triphosphate → H2O + dGTP  (cytosol)

55. ATP:(d)GMP phosphotransferase, EC 2.7.4.12, 2.7.4.8
   ATP + dGMP ⇌ ADP + dGDP  (cytosol)

56. Ribonucleotide reductase: GTP, EC 1.17.4.2
   GTP + trdrd → H2O + dGTP + trdox  (cytosol)